One subsystem of Klebsiella_variicola_Metacyc (JunGeng/Microbiota-D3), a genome-scale metabolic model of Klebsiella variicola: 8 reactions and 7 genes.

1. UDP reductase, EC 1.17.4.1
   Red-Thioredoxin + UDP -> dUDP + Ox-Thioredoxin + H2O  (system)
   Genes: WP_004140835.1

2. dUDP kinase, EC 2.7.4.6
   ATP + dUDP -> ADP + dUTP  (system)
   Genes: WP_004144312.1

3. dUTP diphosphatase;dUTP pyrophosphohydrolase;deoxyuridine 5'-triphosphate nucleotidohydrolase;deoxyuridine triphosphatase, EC 3.6.1.23, 3.6.1.9
   dUTP + H2O -> dUMP + diphosphate + H+  (system)
   Genes: WP_022066043.1 or WP_086070664.1

4. dTMP synthase;thymidylate synthase;5,10-methylenetetrahydrofolate:dUMP C-methyltransferase, EC 2.1.1.45
   dUMP + (-)CH2H4folate -> DIHYDROFOLATE-GLU-N + dTMP  (system)
   Genes: WP_008806329.1

5. thymidylate kinase;dTMP kinase, EC 2.7.4.12, 2.7.4.13, 2.7.4.9
   ATP + dTMP -> ADP + dTDP  (system)
   Genes: WP_008805990.1

6. dTDP kinase, EC 2.7.4.6
   ATP + dTDP -> ADP + dTTP  (system)
   Genes: WP_002892184.1 or WP_004144312.1

7. CDP reductase, EC 1.17.4.1
   CDP + Red-Thioredoxin -> dCDP + Ox-Thioredoxin + H2O  (system)
   Genes: WP_004140835.1

8. dCDP kinase, EC 2.7.4.6
   ATP + dCDP -> ADP + dCTP  (system)
   Genes: WP_002892184.1 or WP_004144312.1

Genes: WP_022066043.1, WP_086070664.1, WP_004144312.1, WP_008805990.1, WP_002892184.1, WP_004140835.1, WP_008806329.1

Subsystem: pyrimidine deoxyribonucleotides de novo biosynthesis I